One subsystem of Path2Models BMID000000141472, a genome-scale metabolic model of Listeria monocytogenes serotype 4a (strain HCC23): 3 reactions and 1 gene.
The model assigns no subsystems; reactions are grouped by the KEGG pathway of their KEGG reaction, so a group may be only a fragment of its pathway. Arrows are two-way because the pipeline did not curate directions.

reaction | equation | compartment | EC | gene rule | PMID
D-Arginine:2-oxoglutarate aminotransferase | D-argininium(1+) + a 2-oxocarboxylate ⇌ 5-guanidino-2-oxopentanoate + a D-amino acid | intracellular | 2.6.1.21 | LMHCC_0944 | -
D-Ornithine:2-oxoglutarate aminotransferase | D-ornithinium(1+) + a 2-oxocarboxylate ⇌ 5-amino-2-oxopentanoic acid zwitterion + a D-amino acid | intracellular | 2.6.1.21 | LMHCC_0944 | -
D-Ornithine:oxygen oxidoreductase (deaminating) | NH4(+) + 5-amino-2-oxopentanoic acid zwitterion + hydrogen peroxide ⇌ D-ornithinium(1+) + H2O + dioxygen | intracellular | 1.4.3.3 | LMHCC_0944 | -

Subsystem: D-Arginine and D-ornithine metabolism